Pathway: Thiamine metabolism - Streptococcus pneumoniae D39 (virulent serotype 2)
KEGG pathway spd00730
Organism: Streptococcus pneumoniae D39 (virulent serotype 2) (Prokaryotes > Bacteria > Bacilli > Streptococcus)
Projected from a reference pathway through KEGG orthologs, so not all of it need apply to this organism.
Class: Metabolism > Metabolism of cofactors and vitamins

Thiamine salvage pathway, HMP/HET => TMP (module M00899, complete in this genome):
1) 5-(2-Hydroxyethyl)-4-methylthiazole => 4-Methyl-5-(2-phosphooxyethyl)thiazole. ATP + 5-(2-Hydroxyethyl)-4-methylthiazole <=> ADP + 4-Methyl-5-(2-phosphooxyethyl)thiazole (R04448, EC 2.7.1.50). Catalysed by hydroxyethylthiazole kinase: thiM (SPD_0623), SPD_0630.
2) New starting compound: 4-Amino-5-hydroxymethyl-2-methylpyrimidine => 4-Amino-2-methyl-5-(phosphooxymethyl)pyrimidine. ATP + 4-Amino-5-hydroxymethyl-2-methylpyrimidine <=> ADP + 4-Amino-2-methyl-5-(phosphooxymethyl)pyrimidine (R03471, EC 2.7.1.49). Catalysed by hydroxymethylpyrimidine/phosphomethylpyrimidine kinase: thiD (SPD_0632).
3) 4-Amino-2-methyl-5-(phosphooxymethyl)pyrimidine => 4-Amino-5-hydroxymethyl-2-methylpyrimidine diphosphate. ATP + 4-Amino-2-methyl-5-(phosphooxymethyl)pyrimidine <=> ADP + 4-Amino-5-hydroxymethyl-2-methylpyrimidine diphosphate (R04509, EC 2.7.4.7). Catalysed by hydroxymethylpyrimidine/phosphomethylpyrimidine kinase: thiD.
4) 4-Amino-5-hydroxymethyl-2-methylpyrimidine diphosphate + 4-Methyl-5-(2-phosphooxyethyl)thiazole => Thiamin monophosphate. 4-Amino-5-hydroxymethyl-2-methylpyrimidine diphosphate + 4-Methyl-5-(2-phosphooxyethyl)thiazole <=> Diphosphate + Thiamin monophosphate (R03223, EC 2.5.1.3). Catalysed by thiamine-phosphate pyrophosphorylase: thiE-1 (SPD_0624), thiE-2 (SPD_0631).

Further reactions:
* Adenylyl-[sulfur-carrier protein] => Thiocarboxy-[sulfur-carrier protein]. [Enzyme]-S-sulfanylcysteine + Adenylyl-[sulfur-carrier protein] + Reduced acceptor <=> AMP + Thiocarboxy-[sulfur-carrier protein] + [Enzyme]-cysteine + Acceptor (R07461, EC 2.8.1.4). Catalysed by tRNA uracil 4-sulfurtransferase: thiI (SPD_0777).
* 4-Amino-5-hydroxymethyl-2-methylpyrimidine diphosphate + 2-(2-Carboxy-4-methylthiazol-5-yl)ethyl phosphate => Thiamin monophosphate. 4-Amino-5-hydroxymethyl-2-methylpyrimidine diphosphate + 2-(2-Carboxy-4-methylthiazol-5-yl)ethyl phosphate <=> Thiamin monophosphate + Diphosphate + CO2 (R10712, EC 2.5.1.3). Catalysed by thiamine-phosphate pyrophosphorylase: thiE-1, thiE-2.
* Thiamin monophosphate => Thiamine. Thiamin monophosphate + H2O <=> Thiamine + Orthophosphate (R02135, EC 3.1.3.100). Catalysed by ribosome biogenesis GTPase / thiamine phosphate phosphatase: rsgA (SPD_1781).
* Thiamine => Thiamin diphosphate. ATP + Thiamine <=> AMP + Thiamin diphosphate (R00619, EC 2.7.6.2). Catalysed by thiamine pyrophosphokinase: SPD_1779.
* Thiamin diphosphate => Thiamin monophosphate. Thiamin diphosphate + H2O <=> Thiamin monophosphate + Orthophosphate (R00615, EC 3.6.1.-). Catalysed by ribosome biogenesis GTPase / thiamine phosphate phosphatase: rsgA.
* Thiamin diphosphate => Thiamin triphosphate. Thiamin diphosphate + ADP <=> Thiamin triphosphate + AMP (R11319, EC 2.7.4.3). Catalysed by adenylate kinase: adk (SPD_0214).
* Thiamine => 4-Amino-5-hydroxymethyl-2-methylpyrimidine + 5-(2-Hydroxyethyl)-4-methylthiazole. Thiamine + H2O <=> 4-Amino-5-hydroxymethyl-2-methylpyrimidine + 5-(2-Hydroxyethyl)-4-methylthiazole + H+ (R02133, EC 3.5.99.2). Catalysed by thiaminase (transcriptional activator TenA): tenA (SPD_0628), SPD_0622.
* 4-Amino-5-aminomethyl-2-methylpyrimidine => 4-Amino-5-hydroxymethyl-2-methylpyrimidine. 4-Amino-5-aminomethyl-2-methylpyrimidine + H2O <=> 4-Amino-5-hydroxymethyl-2-methylpyrimidine + Ammonia (R09993, EC 3.5.99.2). Catalysed by thiaminase (transcriptional activator TenA): tenA, SPD_0622.
* [Enzyme]-cysteine + L-Cysteine => [Enzyme]-S-sulfanylcysteine. [Enzyme]-cysteine + L-Cysteine <=> [Enzyme]-S-sulfanylcysteine + L-Alanine (R07460, EC 2.8.1.7). Catalysed by cysteine desulfurase: SPD_0776, SPD_0979.

Modules complete in this genome:
* Thiamine salvage pathway, HMP/HET => TMP (M00899)
